Product (YiannisVasilas/Project): Nucleotide Salvage Pathway
Organism: an organism or community that the file does not name
51 reactions and 48 genes.
The model file names no subsystems; reactions are grouped by the subsystem or pathway that their identifiers have in BiGG, VMH, KEGG or MetaCyc, so a group may be only a fragment of its pathway.

1. adenine phosphoribosyltransferase, EC 2.4.2.7, 2.4.2.8
   AMP + Diphosphate <-> Adenine + 5-Phospho-alpha-D-ribose1-diphosphate  (cytosol)
   Genes: 102_7

2. purine nucleoside phosphorylase, EC 2.4.2.1
   Adenosine + Orthophosphate <-> Adenine + alpha-D-Ribose1-phosphate  (cytosol)
   Genes: 21_2 or 111_223

3. purine nucleoside phosphorylase, EC 2.4.2.1
   Deoxyadenosine + Orthophosphate <-> 2-Deoxy-D-ribose1-phosphate + Adenine  (cytosol)
   Genes: 21_2 or 111_223

4. purine nucleoside phosphorylase, EC 2.4.2.1, 2.4.2.4
   Deoxyguanosine + Orthophosphate <-> 2-Deoxy-D-ribose1-phosphate + Guanine  (cytosol)
   Genes: 21_2 or 111_223

5. purine nucleoside phosphorylase, EC 2.4.2.1, 2.4.2.4
   Deoxyinosine + Orthophosphate <-> 2-Deoxy-D-ribose1-phosphate + Hypoxanthine  (cytosol)
   Genes: 21_2 or 111_223

6. purine nucleoside phosphorylase, EC 2.4.2.1, 2.4.2.2, 2.4.2.3
   Deoxyuridine + Orthophosphate <-> 2-Deoxy-D-ribose1-phosphate + Uracil  (cytosol)
   Genes: 21_2 or 111_223

7. thymidine phosphorylase, EC 2.4.2.2, 2.4.2.4
   Orthophosphate + Thymidine <-> 2-Deoxy-D-ribose1-phosphate + Thymine  (cytosol)
   Genes: 7_6

8. xanthine dehydrogenase, EC 1.17.1.4
   H2O + Hypoxanthine + NAD <-> H + NADH + Xanthine  (cytosol)
   Genes: 68_38 or 130_9 or 137_9 or 112_67 or 112_68 or 112_69 or 112_26 or 110_95 or 130_8 or 137_10

9. purine nucleoside phosphorylase, EC 2.4.2.-, 2.4.2.1
   Orthophosphate + Xanthosine <-> alpha-D-Ribose1-phosphate + Xanthine  (cytosol)
   Genes: 21_2 or 111_223

10. purine nucleoside phosphorylase, EC 2.4.2.1, 2.4.2.15
   Inosine + Orthophosphate <-> Hypoxanthine + alpha-D-Ribose1-phosphate  (cytosol)
   Genes: 21_2 or 111_223

11. nucleoside hydrolase, EC 3.2.2.1, 3.2.2.2, 3.2.2.8
   H2O + Inosine <-> Hypoxanthine + D-Ribose  (cytosol)

12. hypoxanthine phosphoribosyltransferase, EC 2.4.2.8
   IMP + Diphosphate <-> Hypoxanthine + 5-Phospho-alpha-D-ribose1-diphosphate  (cytosol)
   Genes: 128_46 or 73_58

13. xanthine-guanine phosphoribosyltransferase, EC 2.4.2.22, 2.4.2.8
   Diphosphate + Xanthosine5'-phosphate <-> 5-Phospho-alpha-D-ribose1-diphosphate + Xanthine  (cytosol)
   Genes: 133_67

14. nucleoside hydrolase, EC 3.2.2.1
   H2O + Xanthosine <-> D-Ribose + Xanthine  (cytosol)

15. purine nucleoside phosphorylase, EC 2.4.2.1, 2.4.2.15
   Guanosine + Orthophosphate <-> Guanine + alpha-D-Ribose1-phosphate  (cytosol)
   Genes: 21_2 or 111_223

16. guanine deaminase, EC 3.5.4.3
   Guanine + H2O + H -> NH3 + Xanthine  (cytosol)
   Genes: 110_53

17. adenine deaminase, EC 3.5.4.2
   Adenine + H2O + H -> Hypoxanthine + NH3  (cytosol)
   Genes: 127_45 or 67_45

18. nucleoside triphosphate pyrophosphohydrolase, EC 3.6.1.-, 3.6.1.8, 3.6.1.9
   GTP + H2O -> GMP + H + Diphosphate  (cytosol)

19. guanylate kinase, EC 2.7.4.8
   ATP + GMP <-> ADP + GDP  (cytosol)
   Genes: 16_19 or 17_2

20. nucleoside triphosphate pyrophosphohydrolase, EC 3.6.1.-, 3.6.1.8, 3.6.1.9
   H2O + ITP -> H + IMP + Diphosphate  (cytosol)

21. 5-nucleotidase, EC 3.1.3.5, 3.1.3.99
   H2O + IMP -> Inosine + Orthophosphate  (cytosol)
   Genes: 73_105 or 111_178 or 68_13 or 113_143

22. nucleoside triphosphate pyrophosphohydrolase, EC 3.6.1.-, 3.6.1.19, 3.6.1.9
   dGTP + H2O -> dGMP + H + Diphosphate  (cytosol)

23. guanylate kinase, EC 2.7.4.12, 2.7.4.13, 2.7.4.8
   ATP + dGMP <-> ADP + dGDP  (cytosol)
   Genes: 16_19 or 17_2

24. ribonucleotide-diphosphate reductase, EC 1.17.4.1
   dGDP + H2O + Thioredoxindisulfide <-> GDP + Thioredoxin  (cytosol)
   Genes: 73_47 or 110_104 or 130_1 or 111_224

25. ribonucleotide-diphosphate reductase, EC 1.17.4.1
   dADP + H2O + Thioredoxindisulfide <-> ADP + Thioredoxin  (cytosol)
   Genes: 73_47 or 110_104 or 130_1 or 111_224

26. ribonucleotide-diphosphate reductase, EC 1.17.4.1
   dUDP + H2O + Thioredoxindisulfide <-> Thioredoxin + UDP  (cytosol)
   Genes: 73_47 or 110_104 or 130_1 or 111_224

27. ribonucleotide-diphosphate reductase, EC 1.17.4.1
   dCDP + H2O + Thioredoxindisulfide <-> CDP + Thioredoxin  (cytosol)
   Genes: 73_47 or 110_104 or 130_1 or 111_224

28. nucleoside triphosphate pyrophosphohydrolase, EC 3.6.1.-, 3.6.1.66
   dITP + H2O -> 2'-Deoxyinosine5'-phosphate + H + Diphosphate  (cytosol)

29. deoxyguanosinetriphosphate triphosphohydrolase-like protein, EC 3.1.5.1
   dGTP + H2O <-> Deoxyguanosine + Triphosphate  (cytosol)
   Genes: 111_65

30. adenosine deaminase, EC 3.5.4.4
   Adenosine + H2O + H -> Inosine + NH3  (cytosol)
   Genes: 7_8

31. adenosine deaminase, EC 3.5.4.4
   Deoxyadenosine + H2O + H -> Deoxyinosine + NH3  (cytosol)
   Genes: 7_8

32. AMP nucleosidase, EC 3.2.2.4
   AMP + H2O -> Adenine + D-Ribose5-phosphate  (cytosol)
   Genes: 82_14

33. 2,3-cyclic-nucleotide 2-phosphodiesterase, EC 3.1.4.16
   2',3'-CyclicAMP + H2O <-> 3'-AMP + H  (cytosol)
   Genes: 73_105 or 68_13

34. 2,3-cyclic-nucleotide 2-phosphodiesterase, EC 3.1.4.16
   2',3'-CyclicGMP + H2O <-> 3'-GMP + H  (cytosol)
   Genes: 73_105 or 68_13

35. stationary phase survival protein SurE, EC 3.1.3.6
   3'-GMP + H2O -> Guanosine + Orthophosphate  (cytosol)

36. nucleoside triphosphate pyrophosphohydrolase, EC 3.6.1.8, 3.6.1.9
   H2O + UTP -> H + Diphosphate + UMP  (cytosol)

37. 5-nucleotidase, EC 3.1.3.5
   H2O + UMP -> Orthophosphate + Uridine  (cytosol)
   Genes: 73_105 or 111_178 or 68_13 or 113_143

38. uridylate kinase, EC 2.7.4.14, 2.7.4.22, 2.7.4.4
   ATP + UMP <-> ADP + UDP  (cytosol)
   Genes: 110_7 or 114_27 or 10_11 or 111_20

39. 2,3-cyclic-nucleotide 2-phosphodiesterase, EC 3.1.4.16
   2',3'-CyclicUMP + H2O -> 3'-UMP + H  (cytosol)
   Genes: 73_105 or 68_13

40. stationary phase survival protein SurE, EC 3.1.3.6
   3'-UMP + H2O -> Orthophosphate + Uridine  (cytosol)

41. 2,3-cyclic-nucleotide 2-phosphodiesterase, EC 3.1.4.16
   2',3'-CyclicCMP + H2O -> 3'-CMP + H  (cytosol)
   Genes: 73_105 or 68_13

42. stationary phase survival protein SurE, EC 3.1.3.6
   3'-CMP + H2O -> Cytidine + Orthophosphate  (cytosol)

43. cytidine deaminase, EC 3.5.4.5
   Cytidine + H2O + H -> NH3 + Uridine  (cytosol)
   Genes: 7_5

44. 5-nucleotidase, EC 3.1.3.35, 3.1.3.5, 3.1.3.89
   dCMP + H2O -> Deoxycytidine + Orthophosphate  (cytosol)
   Genes: 73_105 or 111_178 or 68_13 or 113_143

45. cytidine deaminase, EC 3.5.4.5
   Deoxycytidine + H2O + H -> Deoxyuridine + NH3  (cytosol)
   Genes: 7_5

46. cytosine deaminase, EC 3.5.4.1
   Cytosine + H2O + H -> NH3 + Uracil  (cytosol)
   Genes: 17_14 or 111_99

47. thymidylate synthase, EC 2.1.1.45
   dUMP + 5,10-Methylenetetrahydrofolate <-> Dihydrofolate + dTMP  (cytosol)
   Genes: 132_38 or 132_39

48. thymidylate kinase, EC 2.7.4.12, 2.7.4.13, 2.7.4.9
   ATP + dTMP <-> ADP + dTDP  (cytosol)
   Genes: 126_20 or 91_1 or 113_96 or 70_33 or 97_3 or 142_4

49. GTP amine hydrolysis (spontaneous)
   GTP + H2O + H -> NH3 + XTP  (cytosol)

50. nucleoside triphosphate pyrophosphohydrolase, EC 3.6.1.-, 3.6.1.66
   H2O + XTP -> H + Diphosphate + Xanthosine5'-phosphate  (cytosol)

51. 5-nucleotidase, EC 3.1.3.5
   H2O + Xanthosine5'-phosphate -> Orthophosphate + Xanthosine  (cytosol)
   Genes: 73_105 or 111_178 or 68_13 or 113_143